MGYG000311145.gff (ParkinsonLab/ChickenGIT_modeling): L-asparagine biosynthesis III (tRNA-dependent)
Organism: an organism or community that the file does not name
5 reactions and 3 genes.

reaction | equation | compartment | EC | gene rule | PMID
L-Glutamine amidohydrolase | H2O + L-Glutamine → NH3 + L-Glutamate | cytosol | 3.5.1.38, 3.5.1.2 | - | -
D-Glutamine amidohydrolase | H2O + D-Glutamine → NH3 + D-Glutamate | cytosol | 3.5.1.38, 3.5.1.2 | - | -
L-Aspartate:tRNA(Asp) ligase (AMP-forming) | ATP + L-Aspartate + tRNA(Asp) ⇌ H+ + AMP + PPi + L-Aspartyl-tRNA(Asp) | cytosol | 6.1.1.23, 6.1.1.12 | MGYG000311145_2_4686_6407 | -
L-Aspartate:tRNAAsn ligase (AMP-forming) | ATP + L-Aspartate + tRNA(Asn) → H+ + AMP + PPi + Asp-tRNA(Asn) | cytosol | 6.1.1.23 | MGYG000311145_2_4686_6407 | -
asparaginyl-tRNA synthase (glutamine-hydrolysing) | 2 H2O + ATP + L-Glutamine + Asp-tRNA(Asn) → ADP + Phosphate + 2 H+ + L-Glutamate + tRNA(Asn) + L-Asparagine | cytosol | 6.3.5.6 | MGYG000311145_7_44889_46274 and MGYG000311145_7_46316_47722 | -

Genes: MGYG000311145_2_4686_6407, MGYG000311145_7_44889_46274, MGYG000311145_7_46316_47722